A KEGG organism pathway
Organism: Xenorhabdus budapestensis (Prokaryotes > Bacteria > Enterobacteria > Xenorhabdus) (part 4 of 8)
The steps and any description are KEGG's general ones. This genome's genes are matched to them by orthology.

Reaction sequence 40
2. 2-Hydroxy-5-carboxymethylmuconate semialdehyde <=> 5-Carboxymethyl-2-hydroxymuconate. 2-Hydroxy-5-carboxymethylmuconate semialdehyde + NAD+ + H2O <=> 5-Carboxymethyl-2-hydroxymuconate + NADH + H+ (R04418, EC 1.2.1.60). Catalysed by 5-carboxymethyl-2-hydroxymuconic-semialdehyde dehydrogenase: hpaE (HGO23_05370).
3. 5-Carboxymethyl-2-hydroxymuconate <=> 5-Carboxy-2-oxohept-3-enedioate (R04379, EC 5.3.3.10). Catalysed by 5-carboxymethyl-2-hydroxymuconate isomerase: HGO23_05360.
4. 5-Carboxy-2-oxohept-3-enedioate <=> 2-Hydroxyhepta-2,4-dienedioate. 5-Carboxy-2-oxohept-3-enedioate <=> 2-Hydroxyhepta-2,4-dienedioate + CO2 (R04380, EC 4.1.1.68). Catalysed by 5-oxopent-3-ene-1,2,5-tricarboxylate decarboxylase / 2-hydroxyhepta-2,4-diene-1,7-dioate isomerase: HGO23_05375, HGO23_05380.
5. 2-Hydroxyhepta-2,4-dienedioate <=> 2-Oxohept-3-enedioate. 2-Oxohept-3-enedioate <=> 2-Hydroxyhepta-2,4-dienedioate (R04134, EC 5.3.3.-). Catalysed by 5-oxopent-3-ene-1,2,5-tricarboxylate decarboxylase / 2-hydroxyhepta-2,4-diene-1,7-dioate isomerase: HGO23_05375, HGO23_05380.

Reaction sequence 41
1. L-Arginine <=> N2-Succinyl-L-arginine. Succinyl-CoA + L-Arginine <=> CoA + N2-Succinyl-L-arginine (R00832, EC 2.3.1.109). Catalysed by arginine N-succinyltransferase: astA (HGO23_07655).
2. N2-Succinyl-L-arginine <=> N2-Succinyl-L-ornithine. N2-Succinyl-L-arginine + 2 H2O <=> N2-Succinyl-L-ornithine + CO2 + 2 Ammonia (R04189, EC 3.5.3.23). Catalysed by succinylarginine dihydrolase: astB (HGO23_07665).
3. N2-Succinyl-L-ornithine <=> N-Succinyl-L-glutamate 5-semialdehyde. N2-Succinyl-L-ornithine + 2-Oxoglutarate <=> N-Succinyl-L-glutamate 5-semialdehyde + L-Glutamate (R04217, EC 2.6.1.81). Catalysed by succinylornithine aminotransferase: HGO23_07650.
4. N-Succinyl-L-glutamate 5-semialdehyde <=> N-Succinyl-L-glutamate. N-Succinyl-L-glutamate 5-semialdehyde + NAD+ + H2O <=> N-Succinyl-L-glutamate + NADH + H+ (R05049, EC 1.2.1.71). Catalysed by succinylglutamic semialdehyde dehydrogenase: astD (HGO23_07660).
5. N-Succinyl-L-glutamate <=> L-Glutamate. N-Succinyl-L-glutamate + H2O <=> L-Glutamate + Succinate (R00411, EC 3.5.1.96). Catalysed by succinylglutamate desuccinylase: astE (HGO23_07670).

Reaction sequence 42
1. GTP <=> (8S)-3',8-Cyclo-7,8-dihydroguanosine 5'-triphosphate. GTP + S-Adenosyl-L-methionine + Reduced acceptor <=> (8S)-3',8-Cyclo-7,8-dihydroguanosine 5'-triphosphate + 5'-Deoxyadenosine + L-Methionine + Acceptor (R09394, EC 4.1.99.22). Catalysed by GTP 3',8-cyclase: moaA (HGO23_13240).
2. (8S)-3',8-Cyclo-7,8-dihydroguanosine 5'-triphosphate <=> Precursor Z. (8S)-3',8-Cyclo-7,8-dihydroguanosine 5'-triphosphate + H2O <=> Precursor Z + Diphosphate (R11372, EC 4.6.1.17). Catalysed by cyclic pyranopterin monophosphate synthase: moaC (HGO23_13235).
3. Precursor Z <=> Molybdopterin. Precursor Z + 2 Thiocarboxy-[sulfur-carrier protein] <=> Molybdopterin + 2 Sulfur-carrier protein (R09395, EC 2.8.1.12). Catalysed by molybdopterin synthase catalytic subunit: moaE (HGO23_13225).
4. Molybdopterin <=> Adenylated molybdopterin. ATP + Molybdopterin <=> Diphosphate + Adenylated molybdopterin (R09726, EC 2.7.7.75). Catalysed by molybdopterin adenylyltransferase: mog (HGO23_03460).
5. Adenylated molybdopterin <=> Molybdoenzyme molybdenum cofactor. Adenylated molybdopterin + Molybdate <=> Molybdoenzyme molybdenum cofactor + AMP + H2O (R09735, EC 2.10.1.1). Catalysed by molybdopterin molybdotransferase: moeA (HGO23_12680).

Reaction sequence 43
1. IMP <=> N6-(1,2-Dicarboxyethyl)-AMP. GTP + IMP + L-Aspartate <=> GDP + Orthophosphate + N6-(1,2-Dicarboxyethyl)-AMP (R01135, EC 6.3.4.4). Catalysed by adenylosuccinate synthase: HGO23_05000, HGO23_17925.
2. N6-(1,2-Dicarboxyethyl)-AMP <=> AMP. N6-(1,2-Dicarboxyethyl)-AMP <=> Fumarate + AMP (R01083, EC 4.3.2.2). Catalysed by adenylosuccinate lyase: purB.
3. AMP <=> ADP. ATP + AMP <=> 2 ADP (R00127, EC 2.7.4.3). Catalysed by adenylate kinase: adk (HGO23_15980).
4. ADP <=> ATP. ATP + NDP <=> ADP + Nucleoside triphosphate (R00331, EC 2.7.4.6). Catalysed by nucleoside-diphosphate kinase: ndk.

Reaction sequence 44
1. D-Ribulose 5-phosphate <=> D-Arabinose 5-phosphate. D-Arabinose 5-phosphate <=> D-Ribulose 5-phosphate (R01530, EC 5.3.1.13). Catalysed by arabinose-5-phosphate isomerase: kdsD (HGO23_02025).
2. D-Arabinose 5-phosphate <=> 3-Deoxy-D-manno-octulosonate 8-phosphate. 3-Deoxy-D-manno-octulosonate 8-phosphate + Orthophosphate <=> Phosphoenolpyruvate + D-Arabinose 5-phosphate + H2O (R03254, EC 2.5.1.55). Catalysed by 2-dehydro-3-deoxyphosphooctonate aldolase (KDO 8-P synthase): kdsA (HGO23_10855).
3. 3-Deoxy-D-manno-octulosonate 8-phosphate <=> 3-Deoxy-D-manno-octulosonate. 3-Deoxy-D-manno-octulosonate 8-phosphate + H2O <=> 3-Deoxy-D-manno-octulosonate + Orthophosphate (R03350, EC 3.1.3.45). Catalysed by 3-deoxy-D-manno-octulosonate 8-phosphate phosphatase (KDO 8-P phosphatase): kdsC (HGO23_02020).
4. 3-Deoxy-D-manno-octulosonate <=> CMP-3-deoxy-D-manno-octulosonate. CTP + 3-Deoxy-D-manno-octulosonate <=> Diphosphate + CMP-3-deoxy-D-manno-octulosonate (R03351, EC 2.7.7.38). Catalysed by 3-deoxy-manno-octulosonate cytidylyltransferase (CMP-KDO synthetase): kdsB (HGO23_12335).

Reaction sequence 45 (genes listed for only part of it)
1. L-Histidine <=> Urocanate. L-Histidine <=> Urocanate + Ammonia (R01168, EC 4.3.1.3). Catalysed by histidine ammonia-lyase: hutH (HGO23_07425).
2. Urocanate <=> 4-Imidazolone-5-propanoate. 4-Imidazolone-5-propanoate <=> Urocanate + H2O (R02914, EC 4.2.1.49). Catalysed by urocanate hydratase: hutU (HGO23_07420).
3. 4-Imidazolone-5-propanoate <=> N-Formimino-L-glutamate. 4-Imidazolone-5-propanoate + H2O <=> N-Formimino-L-glutamate (R02288, EC 3.5.2.7). Catalysed by imidazolonepropionase: HGO23_07405.
4. N-Formimino-L-glutamate <=> N-Formyl-L-glutamate. Reaction R02286. No gene is listed for this step.
5. N-Formyl-L-glutamate <=> L-Glutamate. Reaction R00525. No gene is listed for this step.
- Alternative to steps 4-5: N-Formimino-L-glutamate <=> L-Glutamate. N-Formimino-L-glutamate + H2O <=> L-Glutamate + Formamide (R02285, EC 3.5.3.8). Catalysed by formiminoglutamase: HGO23_07410.

Reaction sequence 46
1. Sulfate <=> Adenylyl sulfate. ATP + Sulfate <=> Diphosphate + Adenylyl sulfate (R00529, EC 2.7.7.4). Catalysed by sulfate adenylyltransferase subunit 1: cysN (HGO23_16435); sulfate adenylyltransferase subunit 2: cysD (HGO23_16440).
2. Adenylyl sulfate <=> 3'-Phosphoadenylyl sulfate. ATP + Adenylyl sulfate <=> ADP + 3'-Phosphoadenylyl sulfate (R00509, EC 2.7.1.25). Catalysed by adenylylsulfate kinase: cysC (HGO23_16430).
3. 3'-Phosphoadenylyl sulfate <=> Sulfite. Thioredoxin + 3'-Phosphoadenylyl sulfate <=> Thioredoxin disulfide + Sulfite + Adenosine 3',5'-bisphosphate (R02021, EC 1.8.4.8). Catalysed by phosphoadenosine phosphosulfate reductase: HGO23_16450.
4. Sulfite <=> Hydrogen sulfide. Hydrogen sulfide + 3 NADP+ + 3 H2O <=> Sulfite + 3 NADPH + 3 H+ (R00858, EC 1.8.1.2). Catalysed by sulfite reductase (NADPH) flavoprotein alpha-component: cysJ (HGO23_16460); sulfite reductase (NADPH) hemoprotein beta-component: cysI (HGO23_16455).

Reaction sequence 47
1. Glycine + Lipoylprotein <=> [Protein]-S8-aminomethyldihydrolipoyllysine + CO2 (R03425, EC 1.4.4.2). Catalysed by glycine cleavage system P protein (glycine dehydrogenase): gcvP (HGO23_15310).
2. [Protein]-S8-aminomethyldihydrolipoyllysine + Tetrahydrofolate <=> Dihydrolipoylprotein + 5,10-Methylenetetrahydrofolate + Ammonia (R04125, EC 2.1.2.10). Catalysed by glycine cleavage system T protein (aminomethyltransferase): gcvT (HGO23_15320).
3. Dihydrolipoylprotein <=> Lipoylprotein. Dihydrolipoylprotein + NAD+ <=> Lipoylprotein + NADH + H+ (R03815, EC 1.8.1.4). Catalysed by dihydrolipoyl dehydrogenase: lpdA.
4. From the substrate of step 2: Glycine + Tetrahydrofolate <=> Ammonia + 5,10-Methylenetetrahydrofolate. Glycine + Tetrahydrofolate + NAD+ <=> 5,10-Methylenetetrahydrofolate + Ammonia + CO2 + NADH + H+ (R01221, EC 1.4.1.27). Catalysed by glycine cleavage system P protein (glycine dehydrogenase): gcvP; dihydrolipoyl dehydrogenase: lpdA; glycine cleavage system T protein (aminomethyltransferase): gcvT; glycine cleavage system H protein: gcvH (HGO23_15315).

Reaction sequence 48 (genes listed for only part of it)
1. Acetyl-CoA <=> Malonyl-CoA. ATP + Acetyl-CoA + HCO3- <=> ADP + Orthophosphate + Malonyl-CoA (R00742, EC 6.4.1.2). Catalysed by acetyl-CoA carboxylase, biotin carboxylase subunit: accC (HGO23_01885); acetyl-CoA carboxylase carboxyl transferase subunit alpha: accA (HGO23_16600); acetyl-CoA carboxylase carboxyl transferase subunit beta: accD (HGO23_07525); acetyl-CoA carboxylase biotin carboxyl carrier protein: accB (HGO23_01890); acetyl-CoA/propionyl-CoA/long-chain acyl-CoA carboxylase, biotin carboxylase, biotin carboxyl carrier protein: HGO23_01705.
2. Malonyl-CoA <=> Malonyl-[acyl-carrier protein]. Malonyl-CoA + Acyl-carrier protein <=> CoA + Malonyl-[acyl-carrier protein] (R01626, EC 2.3.1.39). Catalysed by [acyl-carrier-protein] S-malonyltransferase: HGO23_07105, fabD (HGO23_08340).
3. From the substrate of step 1: Acetyl-CoA <=> Acetyl-[acyl-carrier protein]. Reaction R01624. No gene is listed for this step.
4. Acetyl-[acyl-carrier protein] + Malonyl-[acyl-carrier protein] <=> Acetoacetyl-[acp]. Reaction R04355 (fabB, fabF), as in step 1 of reaction sequence 1.
- Alternative to steps 3-4: Acetyl-CoA + Malonyl-[acyl-carrier protein] <=> Acetoacetyl-[acp]. Acetyl-CoA + Malonyl-[acyl-carrier protein] <=> Acetoacetyl-[acp] + CoA + CO2 (R10707, EC 2.3.1.180). Catalysed by 3-oxoacyl-[acyl-carrier-protein] synthase III: HGO23_08335; acetoacetyl-[acyl-carrier protein] synthase: HGO23_05565.

Reaction sequence 49
1. Octanoyl-[acp] <=> [Lipoyl-carrier protein E2]-N6-octanoyl-L-lysine. Octanoyl-[acp] + Lipoyl-carrier protein E2 <=> [Lipoyl-carrier protein E2]-N6-octanoyl-L-lysine + Acyl-carrier protein (R12427, EC 2.3.1.181). Catalysed by lipoyl(octanoyl) transferase: lipB (HGO23_13795).
2. [Lipoyl-carrier protein E2]-N6-octanoyl-L-lysine <=> Enzyme N6-(dihydrolipoyl)lysine. [Lipoyl-carrier protein E2]-N6-octanoyl-L-lysine + [Fe-S] cluster scaffold protein carrying a [4Fe-4S]2+ cluster + 2 S-Adenosyl-L-methionine + 2 Reduced [2Fe-2S] ferredoxin + 8 H+ <=> Enzyme N6-(dihydrolipoyl)lysine + [Fe-S] cluster scaffold protein + 2 Hydrogen sulfide + 4 Fe2+ + 2 L-Methionine + 2 5'-Deoxyadenosine + 2 Oxidized [2Fe-2S] ferredoxin (R12423, EC 2.8.1.8). Catalysed by lipoyl synthase: lipA (HGO23_13800).
3. From the substrate of step 1: Octanoyl-[acp] <=> [Glycine cleavage system H]-N6-octanoyl-L-lysine. Octanoyl-[acp] + Glycine cleavage system H <=> [Glycine cleavage system H]-N6-octanoyl-L-lysine + Acyl-carrier protein (R12428, EC 2.3.1.181). Catalysed by lipoyl(octanoyl) transferase: lipB.
4. [Glycine cleavage system H]-N6-octanoyl-L-lysine <=> Dihydrolipoylprotein. [Glycine cleavage system H]-N6-octanoyl-L-lysine + [Fe-S] cluster scaffold protein carrying a [4Fe-4S]2+ cluster + 2 S-Adenosyl-L-methionine + 2 Reduced [2Fe-2S] ferredoxin + 8 H+ <=> Dihydrolipoylprotein + [Fe-S] cluster scaffold protein + 2 Hydrogen sulfide + 4 Fe2+ + 2 L-Methionine + 2 5'-Deoxyadenosine + 2 Oxidized [2Fe-2S] ferredoxin (R12424, EC 2.8.1.8). Catalysed by lipoyl synthase: lipA.

Reaction sequence 50
1. D-Glucose 1-phosphate <=> dTDP-glucose. dTTP + D-Glucose 1-phosphate <=> Diphosphate + dTDP-glucose (R02328, EC 2.7.7.24). Catalysed by glucose-1-phosphate thymidylyltransferase: rfbA (HGO23_18250).
2. dTDP-glucose <=> dTDP-4-oxo-6-deoxy-D-glucose. dTDP-glucose <=> dTDP-4-oxo-6-deoxy-D-glucose + H2O (R06513, EC 4.2.1.46). Catalysed by dTDP-glucose 4,6-dehydratase: rffG (HGO23_18255).
3. dTDP-4-oxo-6-deoxy-D-glucose <=> dTDP-4-amino-4,6-dideoxy-D-galactose. dTDP-4-amino-4,6-dideoxy-D-galactose + 2-Oxoglutarate <=> dTDP-4-oxo-6-deoxy-D-glucose + L-Glutamate (R04438, EC 2.6.1.59). Catalysed by dTDP-4-amino-4,6-dideoxygalactose transaminase: rffA (HGO23_18240).
4. dTDP-4-amino-4,6-dideoxy-D-galactose <=> dTDP-4-acetamido-4,6-dideoxy-alpha-D-galactose. Acetyl-CoA + dTDP-4-amino-4,6-dideoxy-D-galactose <=> CoA + dTDP-4-acetamido-4,6-dideoxy-alpha-D-galactose (R10142, EC 2.3.1.210). Catalysed by dTDP-4-amino-4,6-dideoxy-D-galactose acyltransferase: rffC (HGO23_18245).

Reaction sequence 51
1. 3-Phospho-D-glycerate <=> 3-Phosphonooxypyruvate. 3-Phospho-D-glycerate + NAD+ <=> 3-Phosphonooxypyruvate + NADH + H+ (R01513, EC 1.1.1.95). Catalysed by D-3-phosphoglycerate dehydrogenase / 2-oxoglutarate reductase: serA (HGO23_15360).
2. 3-Phosphonooxypyruvate <=> O-Phospho-L-serine. O-Phospho-L-serine + 2-Oxoglutarate <=> 3-Phosphonooxypyruvate + L-Glutamate (R04173, EC 2.6.1.52). Catalysed by phosphoserine aminotransferase: serC.
3. O-Phospho-L-serine <=> L-Serine. O-Phospho-L-serine + H2O <=> L-Serine + Orthophosphate (R00582, EC 3.1.3.3). Catalysed by phosphoserine phosphatase: serB (HGO23_03545).

Reaction sequence 52
1. Chorismate <=> Prephenate (R01715, EC 5.4.99.5). Catalysed by chorismate mutase / prephenate dehydratase: pheA (HGO23_13985); chorismate mutase / prephenate dehydrogenase: tyrA (HGO23_13990).
2. Prephenate <=> Phenylpyruvate. Prephenate <=> Phenylpyruvate + H2O + CO2 (R01373, EC 4.2.1.51). Catalysed by chorismate mutase / prephenate dehydratase: pheA.
3. Phenylpyruvate <=> L-Phenylalanine. L-Phenylalanine + 2-Oxoglutarate <=> Phenylpyruvate + L-Glutamate (R00694, EC 2.6.1.1, 2.6.1.57, 2.6.1.9). Catalysed by aspartate aminotransferase: HGO23_12285; histidinol-phosphate aminotransferase: hisC; aromatic-amino-acid transaminase: HGO23_04740.

Reaction sequence 53
1. Chorismate <=> Prephenate. Reaction R01715 (pheA, tyrA), as in step 1 of reaction sequence 52.
2. Prephenate <=> 3-(4-Hydroxyphenyl)pyruvate. Prephenate + NAD+ <=> 3-(4-Hydroxyphenyl)pyruvate + CO2 + NADH + H+ (R01728, EC 1.3.1.12). Catalysed by chorismate mutase / prephenate dehydrogenase: tyrA.
3. 3-(4-Hydroxyphenyl)pyruvate <=> L-Tyrosine. L-Tyrosine + 2-Oxoglutarate <=> 3-(4-Hydroxyphenyl)pyruvate + L-Glutamate (R00734, EC 2.6.1.1, 2.6.1.57, 2.6.1.9). Catalysed by aspartate aminotransferase: HGO23_12285; histidinol-phosphate aminotransferase: hisC; aromatic-amino-acid transaminase: HGO23_04740.

Reaction sequence 54
1. L-Glutamate <=> L-Glutamyl 5-phosphate. ATP + L-Glutamate <=> ADP + L-Glutamyl 5-phosphate (R00239, EC 2.7.2.11). Catalysed by glutamate 5-kinase: proB (HGO23_14115).
2. L-Glutamyl 5-phosphate <=> L-Glutamate 5-semialdehyde. L-Glutamate 5-semialdehyde + Orthophosphate + NADP+ <=> L-Glutamyl 5-phosphate + NADPH + H+ (R03313, EC 1.2.1.41). Catalysed by glutamate-5-semialdehyde dehydrogenase: proA (HGO23_14110).
3. L-Glutamate 5-semialdehyde <=> (S)-1-Pyrroline-5-carboxylate. L-Glutamate 5-semialdehyde <=> (S)-1-Pyrroline-5-carboxylate + H2O (R03314). Non-enzymatic.
4. (S)-1-Pyrroline-5-carboxylate <=> L-Proline. L-Proline + NADP+ <=> (S)-1-Pyrroline-5-carboxylate + NADPH + H+ (R01251, EC 1.5.1.2). Catalysed by pyrroline-5-carboxylate reductase: HGO23_14295.

Reaction sequence 55
1. Choline <=> Betaine aldehyde. Choline + Acceptor <=> Betaine aldehyde + Reduced acceptor (R01025, EC 1.1.99.1). Catalysed by choline dehydrogenase: betA (HGO23_14160).
2. Betaine aldehyde <=> Betaine. Betaine aldehyde + NAD+ + H2O <=> Betaine + NADH + 2 H+ (R02565, EC 1.2.1.8). Catalysed by betaine-aldehyde dehydrogenase: HGO23_09970, betB (HGO23_14155). Alternatively: Betaine aldehyde + NADP+ + H2O <=> Betaine + NADPH + 2 H+ (R02566, EC 1.2.1.8). Catalysed by betaine-aldehyde dehydrogenase: HGO23_09970, betB.

Reaction sequence 56
1. Phosphatidate <=> CDP-diacylglycerol. CTP + Phosphatidate <=> Diphosphate + CDP-diacylglycerol (R01799, EC 2.7.7.41). Catalysed by phosphatidate cytidylyltransferase: cdsA (HGO23_16650), HGO23_18885.
2. CDP-diacylglycerol <=> Phosphatidylserine. CDP-diacylglycerol + L-Serine <=> CMP + Phosphatidylserine (R01800, EC 2.7.8.8). Catalysed by CDP-diacylglycerol---serine O-phosphatidyltransferase: pssA (HGO23_13920).
3. Phosphatidylserine <=> Phosphatidylethanolamine. Phosphatidylserine <=> Phosphatidylethanolamine + CO2 (R02055, EC 4.1.1.65). Catalysed by phosphatidylserine decarboxylase: HGO23_16740, psd (HGO23_18025).

Reaction sequence 57
1. D-Fructose 6-phosphate <=> D-Mannose 6-phosphate. D-Mannose 6-phosphate <=> D-Fructose 6-phosphate (R00772, EC 5.3.1.8). Catalysed by mannose-6-phosphate isomerase: manA (HGO23_09890).
2. D-Mannose 6-phosphate <=> D-Mannose 1-phosphate (R01818, EC 5.4.2.8). Catalysed by phosphomannomutase: HGO23_18995.
3. D-Mannose 1-phosphate <=> GDP-mannose. GTP + D-Mannose 1-phosphate <=> Diphosphate + GDP-mannose (R00885, EC 2.7.7.13). Catalysed by mannose-1-phosphate guanylyltransferase: HGO23_18990.

Reaction sequence 58
1. L-Serine <=> O-Acetyl-L-serine. L-Serine + Acetyl-CoA <=> O-Acetyl-L-serine + CoA (R00586, EC 2.3.1.30). Catalysed by serine O-acetyltransferase: cysE (HGO23_19035).
2. O-Acetyl-L-serine + Hydrogen sulfide <=> L-Cysteine. O-Acetyl-L-serine + Hydrogen sulfide <=> L-Cysteine + Acetate (R00897, EC 2.5.1.47). Catalysed by cysteine synthase: cysK (HGO23_07165).

Reaction sequence 59
1. L-Serine + L-Homocysteine <=> L-Cystathionine. L-Serine + L-Homocysteine <=> L-Cystathionine + H2O (R01290, EC 4.2.1.22). Catalysed by cystathionine beta-synthase: HGO23_15720.
2. L-Cystathionine <=> L-Cysteine. L-Cystathionine + H2O <=> L-Cysteine + Ammonia + 2-Oxobutanoate (R01001, EC 4.4.1.1). Catalysed by cystathionine gamma-lyase: HGO23_15715.

Reaction sequence 60
1. L-Glutamate <=> gamma-L-Glutamyl-L-cysteine. ATP + L-Glutamate + L-Cysteine <=> ADP + Orthophosphate + gamma-L-Glutamyl-L-cysteine (R00894, EC 6.3.2.2). Catalysed by glutamate---cysteine ligase: HGO23_14045.
2. gamma-L-Glutamyl-L-cysteine <=> Glutathione. ATP + gamma-L-Glutamyl-L-cysteine + Glycine <=> ADP + Orthophosphate + Glutathione (R00497, EC 6.3.2.3). Catalysed by glutathione synthase: gshB (HGO23_14270).

Reaction sequence 61
1. Acetyl-CoA <=> Acetyl phosphate. Acetyl-CoA + Orthophosphate <=> CoA + Acetyl phosphate (R00230, EC 2.3.1.8). Catalysed by phosphate acetyltransferase: pta (HGO23_07680).
2. Acetyl phosphate <=> Acetate. ATP + Acetate <=> ADP + Acetyl phosphate (R00315, EC 2.7.2.1). Catalysed by acetate kinase: ackA (HGO23_07685).

Reaction sequence 62
1. Starch <=> D-Glucose 1-phosphate. Starch + Orthophosphate <=> Amylose + D-Glucose 1-phosphate (R02111, EC 2.4.1.1). Catalysed by glycogen phosphorylase: malP (HGO23_01555); 4-alpha-glucanotransferase: malQ (HGO23_01550); pullulanase: pulA (HGO23_09810).
2. D-Glucose 1-phosphate <=> D-Glucose 6-phosphate (R08639, EC 5.4.2.2). Catalysed by phosphoglucomutase: pgm (HGO23_13505).

Reaction sequence 63
1. L-Proline <=> (S)-1-Pyrroline-5-carboxylate. L-Proline + Quinone <=> (S)-1-Pyrroline-5-carboxylate + Hydroquinone (R01253, EC 1.5.5.2). Catalysed by RHH-type transcriptional regulator, proline utilization regulon repressor / proline dehydrogenase / delta 1-pyrroline-5-carboxylate dehydrogenase: putA (HGO23_11705).
2. (S)-1-Pyrroline-5-carboxylate <=> L-Glutamate 5-semialdehyde. L-Glutamate 5-semialdehyde <=> (S)-1-Pyrroline-5-carboxylate + H2O (R03314). Non-enzymatic.
3. L-Glutamate 5-semialdehyde <=> L-Glutamate. L-Glutamate 5-semialdehyde + NADP+ + H2O <=> L-Glutamate + NADPH + H+ (R13148, EC 1.2.1.88). Catalysed by RHH-type transcriptional regulator, proline utilization regulon repressor / proline dehydrogenase / delta 1-pyrroline-5-carboxylate dehydrogenase: putA.

Reaction sequence 64
1. UDP-N-acetyl-alpha-D-glucosamine <=> UDP-N-acetyl-D-mannosamine (R00420, EC 5.1.3.14). Catalysed by UDP-N-acetylglucosamine 2-epimerase (non-hydrolysing): wecB (HGO23_18265).
2. UDP-N-acetyl-D-mannosamine <=> UDP-N-acetyl-D-mannosaminouronate. UDP-N-acetyl-D-mannosamine + 2 NAD+ + H2O <=> UDP-N-acetyl-D-mannosaminouronate + 2 NADH + 2 H+ (R03317, EC 1.1.1.336). Catalysed by UDP-N-acetyl-D-mannosaminuronic acid dehydrogenase: wecC (HGO23_18260).

Reaction sequence 65
1. Uroporphyrinogen III <=> Precorrin 2. Reaction R03194 (cobA, hemX), as in step 6 of reaction sequence 21.
2. Precorrin 2 <=> Sirohydrochlorin. Reaction R03947 (cobA), as in step 7 of reaction sequence 21.
3. Sirohydrochlorin <=> Cobalt-sirohydrochlorin. Sirohydrochlorin + Cobalt ion <=> Cobalt-sirohydrochlorin + 2 H+ (R05807, EC 4.99.1.3). Catalysed by sirohydrochlorin cobaltochelatase: HGO23_10360.
4. Cobalt-sirohydrochlorin <=> Cobalt-factor III. Cobalt-sirohydrochlorin + S-Adenosyl-L-methionine <=> Cobalt-factor III + S-Adenosyl-L-homocysteine (R05808, EC 2.1.1.151). Catalysed by precorrin-2/cobalt-factor-2 C20-methyltransferase: HGO23_10355.
5. Cobalt-factor III <=> Cobalt-precorrin 4. S-Adenosyl-L-methionine + Cobalt-factor III + Reduced acceptor <=> S-Adenosyl-L-homocysteine + Cobalt-precorrin 4 + Acceptor (R11580, EC 2.1.1.272). Catalysed by precorrin-3B C17-methyltransferase / cobalt-factor III methyltransferase: HGO23_10370.
6. Cobalt-precorrin 4 <=> Cobalt-precorrin 5A. Cobalt-precorrin 4 + S-Adenosyl-L-methionine <=> Cobalt-precorrin 5A + S-Adenosyl-L-homocysteine (R05810, EC 2.1.1.271). Catalysed by precorrin-4/cobalt-precorrin-4 C11-methyltransferase: HGO23_10380.
7. Cobalt-precorrin 5A <=> Cobalt-precorrin 5B. Cobalt-precorrin 5A + H2O <=> Cobalt-precorrin 5B + Acetaldehyde (R07772, EC 3.7.1.12). Catalysed by cobalt-precorrin 5A hydrolase: cbiG (HGO23_10375).
8. Cobalt-precorrin 5B <=> Cobalt-precorrin 6. Cobalt-precorrin 5B + S-Adenosyl-L-methionine <=> Cobalt-precorrin 6 + S-Adenosyl-L-homocysteine (R07773, EC 2.1.1.195). Catalysed by cobalt-precorrin-5B (C1)-methyltransferase: HGO23_10395.
9. Cobalt-precorrin 6 <=> Cobalt-dihydro-precorrin 6. Cobalt-precorrin 6 + NADH + H+ <=> Cobalt-dihydro-precorrin 6 + NAD+ (R05812, EC 1.3.1.106). Catalysed by precorrin-6A/cobalt-precorrin-6A reductase: HGO23_10365.
10. Cobalt-dihydro-precorrin 6 <=> Cobalt-precorrin 7. Cobalt-dihydro-precorrin 6 + S-Adenosyl-L-methionine <=> Cobalt-precorrin 7 + S-Adenosyl-L-homocysteine + CO2 (R07774, EC 2.1.1.196). Catalysed by cobalt-precorrin-6B (C15)-methyltransferase: HGO23_10385.
11. Cobalt-precorrin 7 <=> Cobalt-precorrin 8. Cobalt-precorrin 7 + S-Adenosyl-L-methionine <=> Cobalt-precorrin 8 + S-Adenosyl-L-homocysteine (R07775, EC 2.1.1.289). Catalysed by cobalt-precorrin-7 (C5)-methyltransferase: HGO23_10390.
12. Cobalt-precorrin 8 <=> Cobyrinate (R05814, EC 5.4.99.60). Catalysed by precorrin-8X/cobalt-precorrin-8 methylmutase: HGO23_10400.
13. Cobyrinate <=> Cob(II)yrinate a,c diamide. Cobyrinate + 2 L-Glutamine + 2 ATP + 2 H2O <=> Cob(II)yrinate a,c diamide + 2 L-Glutamate + 2 ADP + 2 Orthophosphate (R05815, EC 6.3.5.11). Catalysed by cobyrinic acid a,c-diamide synthase: HGO23_10410.

Reaction sequence 66 (genes listed for only part of it)
1. CO2 + D-Ribulose 1,5-bisphosphate <=> 3-Phospho-D-glycerate. Reaction R00024. No gene is listed for this step.
2. 3-Phospho-D-glycerate <=> 3-Phospho-D-glyceroyl phosphate. Reaction R01512 (pgk), as in step 4 of reaction sequence 20.
3. 3-Phospho-D-glyceroyl phosphate <=> D-Glyceraldehyde 3-phosphate. Reaction R01061 (gapA), as in step 5 of reaction sequence 20.
4. D-Glyceraldehyde 3-phosphate <=> Glycerone phosphate. Reaction R01015 (tpiA), as in step 6 of reaction sequence 20.
5. D-Glyceraldehyde 3-phosphate + Glycerone phosphate <=> D-Fructose 1,6-bisphosphate. Reaction R01068 (fbaA, fbaB), as in step 7 of reaction sequence 20.
6. D-Fructose 1,6-bisphosphate <=> D-Fructose 6-phosphate. Reaction R00762 (fbp), as in step 8 of reaction sequence 20.
7. D-Fructose 6-phosphate + D-Glyceraldehyde 3-phosphate <=> D-Erythrose 4-phosphate + D-Xylulose 5-phosphate. Reaction R01067 (tkt), as in step 8 of reaction sequence 4.
8. D-Erythrose 4-phosphate + Glycerone phosphate <=> Sedoheptulose 1,7-bisphosphate. Sedoheptulose 1,7-bisphosphate <=> Glycerone phosphate + D-Erythrose 4-phosphate (R01829, EC 4.1.2.13). Catalysed by fructose-bisphosphate aldolase, class II: fbaA; fructose-bisphosphate aldolase, class I: fbaB.
9. From the product of step 7: D-Erythrose 4-phosphate + D-Fructose 6-phosphate <=> Sedoheptulose 7-phosphate + D-Glyceraldehyde 3-phosphate. Reaction R08575 (tal), as in step 7 of reaction sequence 4.
10. From the product of step 8: Sedoheptulose 1,7-bisphosphate <=> Sedoheptulose 7-phosphate. Reaction R01845. No gene is listed for this step.
11. Sedoheptulose 7-phosphate + D-Glyceraldehyde 3-phosphate <=> D-Ribose 5-phosphate + D-Xylulose 5-phosphate. Reaction R01641 (tkt), as in step 6 of reaction sequence 4.
12. D-Ribose 5-phosphate <=> D-Ribulose 5-phosphate. Reaction R01056 (rpiA), as in step 5 of reaction sequence 4.
13. From the product of step 11: D-Xylulose 5-phosphate <=> D-Ribulose 5-phosphate. Reaction R01529 (rpe), as in step 4 of reaction sequence 4.
14. D-Ribulose 5-phosphate <=> D-Ribulose 1,5-bisphosphate. ATP + D-Ribulose 5-phosphate <=> ADP + D-Ribulose 1,5-bisphosphate (R01523, EC 2.7.1.19). Catalysed by phosphoribulokinase: HGO23_01370.

Reaction sequence 67 (genes listed for only part of it)
1. alpha-D-Glucose <=> alpha-D-Glucose 6-phosphate. Reaction R01786 or R02189 or R09085. No gene is listed for this step.
2. alpha-D-Glucose 6-phosphate <=> D-Fructose 6-phosphate. Reaction R13199 (pgi), as in step 9 of reaction sequence 4.
3. D-Fructose 6-phosphate <=> D-Fructose 1,6-bisphosphate. ATP + D-Fructose 6-phosphate <=> ADP + D-Fructose 1,6-bisphosphate (R00756, EC 2.7.1.11). Catalysed by 6-phosphofructokinase 1: pfkA (HGO23_18880).
4. D-Fructose 1,6-bisphosphate <=> Glycerone phosphate + D-Glyceraldehyde 3-phosphate. Reaction R01068 (fbaA, fbaB), as in step 7 of reaction sequence 20.
5. Glycerone phosphate <=> D-Glyceraldehyde 3-phosphate. Reaction R01015 (tpiA), as in step 6 of reaction sequence 20.
6. D-Glyceraldehyde 3-phosphate <=> 3-Phospho-D-glyceroyl phosphate. Reaction R01061 (gapA), as in step 5 of reaction sequence 20.
7. 3-Phospho-D-glyceroyl phosphate <=> 3-Phospho-D-glycerate. Reaction R01512 (pgk), as in step 4 of reaction sequence 20.
8. 3-Phospho-D-glycerate <=> 2-Phospho-D-glycerate. Reaction R01518 (gpmA, gpmB), as in step 3 of reaction sequence 20.
9. 2-Phospho-D-glycerate <=> Phosphoenolpyruvate. Reaction R00658 (eno), as in step 2 of reaction sequence 20.
10. Phosphoenolpyruvate <=> Pyruvate. ATP + Pyruvate <=> ADP + Phosphoenolpyruvate (R00200, EC 2.7.1.40). Catalysed by pyruvate kinase: pykF (HGO23_09110), pyk (HGO23_10645).

Reaction sequence 68 (genes listed for only part of it)
1. L-Aspartate <=> 4-Phospho-L-aspartate. Reaction R00480 (lysC, thrA, HGO23_18775), as in step 1 of reaction sequence 16.
2. 4-Phospho-L-aspartate <=> L-Aspartate 4-semialdehyde. Reaction R02291 (asd), as in step 2 of reaction sequence 16.
3. L-Aspartate 4-semialdehyde <=> (2S,4S)-4-Hydroxy-2,3,4,5-tetrahydrodipicolinate. L-Aspartate 4-semialdehyde + Pyruvate <=> (2S,4S)-4-Hydroxy-2,3,4,5-tetrahydrodipicolinate + H2O (R10147, EC 4.3.3.7). Catalysed by 4-hydroxy-tetrahydrodipicolinate synthase: dapA (HGO23_08650).
4. (2S,4S)-4-Hydroxy-2,3,4,5-tetrahydrodipicolinate <=> 2,3,4,5-Tetrahydrodipicolinate. 2,3,4,5-Tetrahydrodipicolinate + NAD+ + H2O <=> (2S,4S)-4-Hydroxy-2,3,4,5-tetrahydrodipicolinate + NADH + H+ (R04198, EC 1.17.1.8). Catalysed by 4-hydroxy-tetrahydrodipicolinate reductase: dapB (HGO23_03290). Alternatively: 2,3,4,5-Tetrahydrodipicolinate + NADP+ + H2O <=> (2S,4S)-4-Hydroxy-2,3,4,5-tetrahydrodipicolinate + NADPH + H+ (R04199, EC 1.17.1.8). Catalysed by 4-hydroxy-tetrahydrodipicolinate reductase: dapB.
5. 2,3,4,5-Tetrahydrodipicolinate <=> N-Succinyl-2-L-amino-6-oxoheptanedioate. Succinyl-CoA + 2,3,4,5-Tetrahydrodipicolinate + H2O <=> CoA + N-Succinyl-2-L-amino-6-oxoheptanedioate (R04365, EC 2.3.1.117). Catalysed by 2,3,4,5-tetrahydropyridine-2,6-dicarboxylate N-succinyltransferase: dapD (HGO23_16700).
6. N-Succinyl-2-L-amino-6-oxoheptanedioate <=> N-Succinyl-LL-2,6-diaminoheptanedioate. Reaction R04475. No gene is listed for this step.
7. N-Succinyl-LL-2,6-diaminoheptanedioate <=> LL-2,6-Diaminoheptanedioate. N-Succinyl-LL-2,6-diaminoheptanedioate + H2O <=> Succinate + LL-2,6-Diaminoheptanedioate (R02734, EC 3.5.1.18). Catalysed by succinyl-diaminopimelate desuccinylase: dapE (HGO23_08690).
8. LL-2,6-Diaminoheptanedioate <=> meso-2,6-Diaminoheptanedioate (R02735, EC 5.1.1.7). Catalysed by diaminopimelate epimerase: dapF (HGO23_18155).
9. meso-2,6-Diaminoheptanedioate <=> L-Lysine. meso-2,6-Diaminoheptanedioate <=> L-Lysine + CO2 (R00451, EC 4.1.1.20). Catalysed by diaminopimelate decarboxylase: lysA (HGO23_14240).

Reaction sequence 69 (genes listed for only part of it)
1. Acetyl-CoA <=> Pyruvate. Reaction R01196 or R10866. No gene is listed for this step.
2. Pyruvate <=> Phosphoenolpyruvate. ATP + Pyruvate + H2O <=> AMP + Phosphoenolpyruvate + Orthophosphate (R00199, EC 2.7.9.2). Catalysed by pyruvate, water dikinase: ppsA (HGO23_09080).
3. Phosphoenolpyruvate <=> Oxaloacetate. Orthophosphate + Oxaloacetate <=> H2O + Phosphoenolpyruvate + CO2 (R00345, EC 4.1.1.31). Catalysed by phosphoenolpyruvate carboxylase: ppc (HGO23_18770).
4. Oxaloacetate <=> (S)-Malate. Reaction R00342 (mdh), as in step 10 of reaction sequence 5.
5. (S)-Malate <=> Fumarate. Reaction R01082 (fumC), as in step 9 of reaction sequence 5.
6. Fumarate <=> Succinate. Reaction R02164 (sdhA, HGO23_13425, sdhC, sdhD, frdA, HGO23_01725, frdC, frdD), as in step 8 of reaction sequence 5.
7. Succinate <=> Succinyl-CoA. Reaction R00405 (sucD, sucC), as in step 7 of reaction sequence 5.
8. Succinyl-CoA <=> 2-Oxoglutarate. Reaction R01197. No gene is listed for this step.
9. 2-Oxoglutarate <=> Isocitrate. Reaction R00267 (icd), as in step 3 of reaction sequence 5.
10. Isocitrate <=> cis-Aconitate. Reaction R01900 (acnB, acnA), as in step 2 of reaction sequence 5.
11. cis-Aconitate <=> Citrate. Reaction R01325 (acnB, acnA), as in step 2 of reaction sequence 5.
12. Citrate <=> (3S)-Citryl-CoA. Reaction R01322. No gene is listed for this step.
13. (3S)-Citryl-CoA <=> Oxaloacetate + Acetyl-CoA. Reaction R00354. No gene is listed for this step.

Reaction sequence 70
1. D-Glyceraldehyde 3-phosphate + Pyruvate <=> 1-Deoxy-D-xylulose 5-phosphate. Pyruvate + D-Glyceraldehyde 3-phosphate <=> 1-Deoxy-D-xylulose 5-phosphate + CO2 (R05636, EC 2.2.1.7). Catalysed by 1-deoxy-D-xylulose-5-phosphate synthase: dxs (HGO23_16215).
2. 1-Deoxy-D-xylulose 5-phosphate <=> 2-C-Methyl-D-erythritol 4-phosphate. 2-C-Methyl-D-erythritol 4-phosphate + NADP+ <=> 1-Deoxy-D-xylulose 5-phosphate + NADPH + H+ (R05688, EC 1.1.1.267). Catalysed by 1-deoxy-D-xylulose-5-phosphate reductoisomerase: ispC (HGO23_16660).

Name of this pathway: Metabolic pathways - Xenorhabdus budapestensis
KEGG pathway xbu01100
